Cardiolipin Biosynthesis CL(14:0/20:4(5Z,8Z,11Z,14Z)/20:4(5Z,8Z,11Z,14Z)/20:4(8Z,11Z,14Z,17Z)) (SMP0096959, PW097982)

Organism: Drosophila melanogaster
Category: Metabolic

Description:
Cardiolipin (CL) is an important component of the inner mitochondrial membrane where it constitutes about 20% of the total lipid composition. It is essential for the optimal function of numerous enzymes that are involved in mitochondrial energy metabolism (Wikipedia). Cardiolipin biosynthesis occurs mainly in the mitochondria, but there also exists an alternative synthesis route for CDP-diacylglycerol that takes place in the endoplasmic reticulum. This second route may supplement this pathway. All membrane-localized enzymes are coloured dark green in the image. First, dihydroxyacetone phosphate (or glycerone phosphate) from glycolysis is used by the cytosolic enzyme glycerol-3-phosphate dehydrogenase [NAD(+)] to synthesize sn-glycerol 3-phosphate. Second, the mitochondrial outer membrane enzyme glycerol-3-phosphate acyltransferase esterifies an acyl-group to the sn-1 position of sn-glycerol 3-phosphate to form 1-acyl-sn-glycerol 3-phosphate (lysophosphatidic acid or LPA). Third, the enzyme 1-acyl-sn-glycerol-3-phosphate acyltransferase converts LPA into phosphatidic acid (PA or 1,2-diacyl-sn-glycerol 3-phosphate) by esterifying an acyl-group to the sn-2 position of the glycerol backbone. PA is then transferred to the inner mitochondrial membrane to continue cardiolipin synthesis. Fourth, magnesium-dependent phosphatidate cytidylyltransferase catalyzes the conversion of PA into CDP-diacylglycerol. Fifth, CDP-diacylglycerol--glycerol-3-phosphate 3-phosphatidyltransferase synthesizes phosphatidylglycerophosphate (PGP). Sixth, phosphatidylglycerophosphatase and protein-tyrosine phosphatase dephosphorylates PGP to form phosphatidylglycerol (PG). Last, cardiolipin synthase catalyzes the synthesis of cardiolipin by transferring a phosphatidyl group from a second CDP-diacylglycerol to PG. It requires a divalent metal cation cofactor.

Proteins:
Phosphatidate cytidylyltransferase (CdsA-RA, B6IDT4); BcDNA.GH07066 (mino, Q9Y137); 1-acyl-sn-glycerol-3-phosphate acyltransferase (Agpat1, Q9VYJ4); Glycerol-3-phosphate dehydrogenase [NAD(+)], cytoplasmic (Gpdh, Q9VML0); CDP-diacylglycerol--glycerol-3-phosphate 3-phosphatidyltransferase (PL D, Q9VE36); Phosphatidylglycerophosphatase and protein-tyrosine phosphatase 1 (PTPMT1, Q9VCI6); Probable cardiolipin synthase (CMP-forming) (CLS, Q9VBN4)

Metabolites:
Arachidonyl-CoA; CDP-DG(14:0/20:4(5Z,8Z,11Z,14Z)); CDP-DG(20:4(5Z,8Z,11Z,14Z)/20:4(8Z,11Z,14Z,17Z)); CL(14:0/20:4(5Z,8Z,11Z,14Z)/20:4(5Z,8Z,11Z,14Z)/20:4(8Z,11Z,14Z,17Z)); Coenzyme A; Cytidine monophosphate; Cytidine triphosphate; Dihydroxyacetone phosphate; Glycerol 3-phosphate; Hydrogen Ion; LPA(14:0/0:0); NAD; NADH; PA(14:0/20:4(5Z,8Z,11Z,14Z)); PG(14:0/20:4(5Z,8Z,11Z,14Z)); PGP(14:0/20:4(5Z,8Z,11Z,14Z)); Phosphate; Pyrophosphate; Tetradecanoyl-CoA; Water

Steps:
1. NADH + Dihydroxyacetone phosphate + Hydrogen Ion => NAD + Glycerol 3-phosphate; enzyme: Glycerol-3-phosphate dehydrogenase [NAD(+)], cytoplasmic (Gpdh)
2. Tetradecanoyl-CoA + Glycerol 3-phosphate => Coenzyme A + LPA(14:0/0:0); enzyme: BcDNA.GH07066 (mino)
3. Arachidonyl-CoA + LPA(14:0/0:0) => Coenzyme A + PA(14:0/20:4(5Z,8Z,11Z,14Z)); enzyme: 1-acyl-sn-glycerol-3-phosphate acyltransferase (Agpat1)
4. Transport: PA(14:0/20:4(5Z,8Z,11Z,14Z)) [Mitochondrial Outer Membrane] => PA(14:0/20:4(5Z,8Z,11Z,14Z)) [Mitochondrial Inner Membrane]
5. PA(14:0/20:4(5Z,8Z,11Z,14Z)) + Cytidine triphosphate => Pyrophosphate + CDP-DG(14:0/20:4(5Z,8Z,11Z,14Z)); enzyme: Phosphatidate cytidylyltransferase (CdsA-RA); EC 2.7.7.41
6. Glycerol 3-phosphate + CDP-DG(14:0/20:4(5Z,8Z,11Z,14Z)) => Cytidine monophosphate + PGP(14:0/20:4(5Z,8Z,11Z,14Z)); enzyme: CDP-diacylglycerol--glycerol-3-phosphate 3-phosphatidyltransferase (PL D); EC 2.7.8.5
7. Water + PGP(14:0/20:4(5Z,8Z,11Z,14Z)) => PG(14:0/20:4(5Z,8Z,11Z,14Z)) + Phosphate; enzyme: Phosphatidylglycerophosphatase and protein-tyrosine phosphatase 1 (PTPMT1)
8. PG(14:0/20:4(5Z,8Z,11Z,14Z)) + CDP-DG(20:4(5Z,8Z,11Z,14Z)/20:4(8Z,11Z,14Z,17Z)) => Cytidine monophosphate + CL(14:0/20:4(5Z,8Z,11Z,14Z)/20:4(5Z,8Z,11Z,14Z)/20:4(8Z,11Z,14Z,17Z)); enzyme: Probable cardiolipin synthase (CMP-forming) (CLS)

Linked pathways:
Glycolysis via Dihydroxyacetone phosphate

References:
PMID 21676256, PMID 22409430